Cardiolipin Biosynthesis CL(15:0/a-17:0/18:0/25:0) (SMP0222628)

Organism: Homo sapiens
Category: Metabolite Pathway / Metabolic

Summary
Cardiolipin (CL) is an important component of the inner mitochondrial membrane where it constitutes about 20% of the total lipid composition. It is essential for the optimal function of numerous enzymes that are involved in mitochondrial energy metabolism (Wikipedia). Cardiolipin biosynthesis occurs mainly in the mitochondria, but there also exists an alternative synthesis route for CDP-diacylglycerol that takes place in the endoplasmic reticulum. This second route may supplement this pathway. All membrane-localized enzymes are coloured dark green in the image. First, dihydroxyacetone phosphate (or glycerone phosphate) from glycolysis is used by the cytosolic enzyme glycerol-3-phosphate dehydrogenase [NAD(+)] to synthesize sn-glycerol 3-phosphate. Second, the mitochondrial outer membrane enzyme glycerol-3-phosphate acyltransferase esterifies an acyl-group to the sn-1 position of sn-glycerol 3-phosphate to form 1-acyl-sn-glycerol 3-phosphate (lysophosphatidic acid or LPA). Third, the enzyme 1-acyl-sn-glycerol-3-phosphate acyltransferase converts LPA into phosphatidic acid (PA or 1,2-diacyl-sn-glycerol 3-phosphate) by esterifying an acyl-group to the sn-2 position of the glycerol backbone. PA is then transferred to the inner mitochondrial membrane to continue cardiolipin synthesis. Fourth, magnesium-dependent phosphatidate cytidylyltransferase catalyzes the conversion of PA into CDP-diacylglycerol. Fifth, CDP-diacylglycerol--glycerol-3-phosphate 3-phosphatidyltransferase synthesizes phosphatidylglycerophosphate (PGP). Sixth, phosphatidylglycerophosphatase and protein-tyrosine phosphatase dephosphorylates PGP to form phosphatidylglycerol (PG). Last, cardiolipin synthase catalyzes the synthesis of cardiolipin by transferring a phosphatidyl group from a second CDP-diacylglycerol to PG. It requires a divalent metal cation cofactor.

Proteins
Glycerol-3-phosphate dehydrogenase [NAD(+)], cytoplasmic (GPD1, P21695); 1-Acyl-sn-glycerol-3-phosphate acyltransferase epsilon (AGPAT5, Q9NUQ2); Phosphatidate cytidylyltransferase 2 (CDS2, O95674); CDP-diacylglycerol--glycerol-3-phosphate 3-phosphatidyltransferase, mitochondrial (PGS1, Q32NB8); Phosphatidylglycerophosphatase and protein-tyrosine phosphatase 1 (PTPMT1, Q8WUK0); Cardiolipin synthase (CRLS1, Q9UJA2); Glycerol-3-phosphate acyltransferase

Genes in the diagram
GPAM

Metabolites
CDP-DG(15:0/15:0); Coenzyme A; Cytidine monophosphate; Cytidine triphosphate; Dihydroxyacetone phosphate; Glycerol 3-phosphate; Hydrogen Ion; LysoPA(15:0/0:0); NAD; NADH; Oleoyl-CoA; PA(15:0/15:0); PG(16:0/16:0); PGP(15:0/15:0); Phosphate; Pyrophosphate; Tetradecanoyl-CoA ; Water

Reactions among these elements
1. Dihydroxyacetone phosphate + NADH => Glycerol 3-phosphate + NAD; catalysed by Glycerol-3-phosphate dehydrogenase [NAD(+)], cytoplasmic (GPD1)
2. CDP-DG(15:0/15:0) + Glycerol 3-phosphate => PGP(15:0/15:0) + Cytidine monophosphate; catalysed by CDP-diacylglycerol--glycerol-3-phosphate 3-phosphatidyltransferase, mitochondrial

References
PMID 16678169, PMID 21173190, PMID 22409430, PMID 16460752, PMID 24549054, PMID 7772607, PMID 14702039, PMID 17974005